KBase model GCF_001558935.1: Reactions with no subsystem (part 2 of 2)
Organism: Citrobacter amalonaticus
221 reactions and 185 genes.

- Malonyl-acyl-carrierprotein- + 6-methyl-octanoyl-ACP → CO2 + ACP + 8-methyl-3-oxo-decanoyl-ACP in the cytosol. 6-methyl-octanoyl-ACP:malonyl-[acyl-carrier-protein] C-acyltransferase (decarboxylating) (EC 2.3.1.0), encoded by AL524_RS17045 and AL524_RS17025 and AL524_RS05665.
- NADPH + H+ + 8-methyl-3-oxo-decanoyl-ACP ⇌ NADP + 8-methyl-3-hydroxy-decanoyl-ACP in the cytosol. 8-methyl-3-oxo-decanoyl-ACP:NADP+ oxidoreductase (EC 1.1.1.0), encoded by AL524_RS19965 and AL524_RS05680 and AL524_RS17035 and AL524_RS17660.
- 8-methyl-3-hydroxy-decanoyl-ACP → H2O + 8-methyl-trans-dec-2-enoyl-ACP in the cytosol. 8-methyl-3-hydroxy-decanoyl-ACP hydro-lyase (EC 4.2.1.0), no gene assigned.
- NADH + H+ + 8-methyl-trans-dec-2-enoyl-ACP → NAD + 8-methyl-decanoyl-ACP in the cytosol. 8-methyl-trans-dec-2-enoyl-ACP:NAD+ oxidoreductase (A-specific) (EC 1.3.1.0), encoded by AL524_RS14415.
- Malonyl-acyl-carrierprotein- + 8-methyl-decanoyl-ACP → CO2 + ACP + 10-methyl-3-oxo-dodecanoyl-ACP in the cytosol. 8-methyl-decanoyl-ACP:malonyl-[acyl-carrier-protein] C-acyltransferase (decarboxylating) (EC 2.3.1.0), encoded by AL524_RS17045 and AL524_RS17025 and AL524_RS05665.
- NADPH + H+ + 10-methyl-3-oxo-dodecanoyl-ACP ⇌ NADP + 10-methyl-3-hydroxy-dodecanoyl-ACP in the cytosol. 10-methyl-3-oxo-dodecanoyl-ACP:NADP+ oxidoreductase (EC 1.1.1.0), encoded by AL524_RS19965 and AL524_RS05680 and AL524_RS17035 and AL524_RS17660.
- 10-methyl-3-hydroxy-dodecanoyl-ACP → H2O + 10-methyl-trans-dodec-2-enoyl-ACP in the cytosol. 10-methyl-3-hydroxy-dodecanoyl-ACP hydro-lyase (EC 4.2.1.0), no gene assigned.
- NADH + H+ + 10-methyl-trans-dodec-2-enoyl-ACP → NAD + 10-methyl-dodecanoyl-ACP in the cytosol. 10-methyl-trans-dodec-2-enoyl-ACP:NAD+ oxidoreductase (A-specific) (EC 1.3.1.0), encoded by AL524_RS14415.
- Malonyl-acyl-carrierprotein- + 10-methyl-dodecanoyl-ACP → CO2 + ACP + 12-methyl-3-oxo-tetra-decanoyl-ACP in the cytosol. 10-methyl-dodecanoyl-ACP:malonyl-[acyl-carrier-protein] C-acyltransferase (decarboxylating) (EC 2.3.1.0), encoded by AL524_RS17045 and AL524_RS17025 and AL524_RS05665.
- NADPH + H+ + 12-methyl-3-oxo-tetra-decanoyl-ACP ⇌ NADP + 12-methyl-3-hydroxy-tetra-decanoyl-ACP in the cytosol. 12-methyl-3-oxo-tetra-decanoyl-ACP:NADP+ oxidoreductase (EC 1.1.1.0), encoded by AL524_RS17660 and AL524_RS19965 and AL524_RS05680 and AL524_RS17035.
- 12-methyl-3-hydroxy-tetra-decanoyl-ACP → H2O + 12-methyl-trans-tetra-dec-2-enoyl-ACP in the cytosol. 12-methyl-3-hydroxy-tetra-decanoyl-ACP hydro-lyase (EC 4.2.1.0), no gene assigned.
- NADH + H+ + 12-methyl-trans-tetra-dec-2-enoyl-ACP → NAD + 12-methyl-tetra-decanoyl-ACP in the cytosol. 12-methyl-trans-tetra-dec-2-enoyl-ACP:NAD+ oxidoreductase (A-specific) (EC 1.3.1.0), encoded by AL524_RS14415.
- Malonyl-acyl-carrierprotein- + 12-methyl-tetra-decanoyl-ACP → CO2 + ACP + 14-methyl-3-oxo-hexa-decanoyl-ACP in the cytosol. 12-methyl-tetra-decanoyl-ACP:malonyl-[acyl-carrier-protein] C-acyltransferase (decarboxylating) (EC 2.3.1.0), encoded by AL524_RS17045 and AL524_RS17025 and AL524_RS05665.
- NADPH + H+ + 14-methyl-3-oxo-hexa-decanoyl-ACP ⇌ NADP + 14-methyl-3-hydroxy-hexa-decanoyl-ACP in the cytosol. 14-methyl-3-oxo-hexa-decanoyl-ACP:NADP+ oxidoreductase (EC 1.1.1.0), encoded by AL524_RS19965 and AL524_RS05680 and AL524_RS17035 and AL524_RS17660.
- 14-methyl-3-hydroxy-hexa-decanoyl-ACP → H2O + 14-methyl-trans-hexa-dec-2-enoyl-ACP in the cytosol. 14-methyl-3-hydroxy-hexa-decanoyl-ACP hydro-lyase (EC 4.2.1.0), no gene assigned.
- NADH + H+ + 14-methyl-trans-hexa-dec-2-enoyl-ACP → NAD + 14-methyl-hexa-decanoyl-ACP in the cytosol. 14-methyl-trans-hexa-dec-2-enoyl-ACP:NAD+ oxidoreductase (A-specific) (EC 1.3.1.0), encoded by AL524_RS14415.
- 24 UDP-N-acetylglucosamine + Anteisoheptadecanoyllipoteichoic acid (n=24), linked, unsubstituted ⇌ 24 UDP + Anteisoheptadecanoyllipoteichoic acid (n=24), linked, N-acetyl-D-glucosamine in the cytosol. anteisoheptadecanoyl-lipoteichoic acid synthesis (n=24), linked, N-acetylglucosamine substituted (EC 2.7.8.-), encoded by AL524_RS03460.
- Citrate ⇌ Isocitrate in the cytosol. citrate hydroxymutase (EC 4.2.1.3), encoded by AL524_RS22070 and AL524_RS14350.
- H2O + Cyanate → Carbamate in the cytosol. carbamate hydro-lyase (EC 4.2.1.104), encoded by AL524_RS10340.
- → DNA replication in the cytosol. DNA replication, encoded by AL524_RS14335 and AL524_RS10105 and AL524_RS17005 and AL524_RS23325 and AL524_RS23535 and AL524_RS11035 and AL524_RS03040 and AL524_RS03600 and AL524_RS21750 and AL524_RS20730 and AL524_RS19630 and AL524_RS05225 and AL524_RS03030 and AL524_RS03045 and AL524_RS23360.
- Isopentenyldiphosphate + all-trans-Heptaprenyl diphosphate → PPi + H+ + Farnesylfarnesylgeraniol in the cytosol. rxn12008 (EC 2.5.1.-), encoded by AL524_RS24185.
- H2O + gly-asp-L ⇌ Glycine + L-Aspartate in the cytosol. aminopeptidase (EC 3.4.13.18), encoded by AL524_RS21830 or (AL524_RS06420 and AL524_RS09770) or AL524_RS18105 or AL524_RS21530 or AL524_RS18620 or AL524_RS09620 or (AL524_RS07360 and AL524_RS18620).
- H2O + Gly-Phe ⇌ Glycine + L-Phenylalanine in the cytosol. Gly-Phe aminopeptidase (EC 3.4.11.2), encoded by AL524_RS21830 or (AL524_RS06420 and AL524_RS09770) or AL524_RS18105 or AL524_RS21530 or AL524_RS18620 or AL524_RS09620 or (AL524_RS07360 and AL524_RS18620).
- H2O + L-alanylglycine ⇌ Glycine + L-Alanine in the cytosol. aminopeptidase (EC 3.4.13.18), encoded by AL524_RS21830 or (AL524_RS06420 and AL524_RS09770) or AL524_RS18105 or AL524_RS21530 or AL524_RS18620 or AL524_RS09620 or (AL524_RS07360 and AL524_RS18620).
- H2O + Gly-Tyr ⇌ Glycine + L-Tyrosine in the cytosol. Gly-Try aminopeptidase (EC 3.4.11.2), encoded by AL524_RS21830 or (AL524_RS06420 and AL524_RS09770) or AL524_RS18105 or AL524_RS21530 or AL524_RS18620 or AL524_RS09620 or (AL524_RS07360 and AL524_RS18620).
- H2O + Gly-Gln ⇌ Glycine + L-Glutamine in the cytosol. aminopeptidase (EC 3.4.13.18), encoded by AL524_RS21830 or (AL524_RS06420 and AL524_RS09770) or AL524_RS18105 or AL524_RS21530 or AL524_RS18620 or AL524_RS09620 or (AL524_RS07360 and AL524_RS18620).
- H2O + Gly-Cys ⇌ Glycine + L-Cysteine in the cytosol. Gly-Cys aminopeptidase (EC 3.4.11.2), encoded by AL524_RS21830 or (AL524_RS06420 and AL524_RS09770) or AL524_RS18105 or AL524_RS21530 or AL524_RS18620 or AL524_RS09620 or (AL524_RS07360 and AL524_RS18620).
- H2O + gly-glu-L ⇌ L-Glutamate + Glycine in the cytosol. methionyl aminopeptidase, encoded by AL524_RS21830 or (AL524_RS06420 and AL524_RS09770) or AL524_RS18105 or AL524_RS21530 or AL524_RS18620 or AL524_RS09620 or (AL524_RS07360 and AL524_RS18620).
- ATP + L-Glutamate + 10-Formyltetrahydrofolate → ADP + Phosphate + H+ + 10-Formyl-THF-L-glutamate in the cytosol. 10-Formyltetrahydrofolate:L-glutamate ligase (ADP-forming) (EC 6.3.2.12, 6.3.2.17), encoded by AL524_RS10645.
- H2O + ala-L-glu-L ⇌ L-Glutamate + L-Alanine in the cytosol. methionyl aminopeptidase, encoded by AL524_RS21830 or (AL524_RS06420 and AL524_RS09770) or AL524_RS18105 or AL524_RS21530 or AL524_RS18620 or AL524_RS09620 or (AL524_RS07360 and AL524_RS18620).
- 2-Oxoglutarate + 4-Hydroxy-L-glutamate ⇌ L-Glutamate + 4-Hydroxy-2-oxoglutarate in the cytosol. 4-Hydroxy-L-glutamate:2-oxoglutarate aminotransferase (EC 2.6.1.23), encoded by AL524_RS18125 and AL524_RS20815.
- L-Glutamate + H+ + L-3-Cyanoalanine → H2O + CO2 + gamma-Glutamyl-3-aminopropiononitrile in the cytosol. gamma-glutamyltranspeptidase family protein (EC 2.3.2.2), encoded by AL524_RS01400.
- H2O + ala-L-Thr-L ⇌ L-Alanine + L-Threonine in the cytosol. methionyl aminopeptidase, encoded by AL524_RS21830 or (AL524_RS06420 and AL524_RS09770) or AL524_RS18105 or AL524_RS21530 or AL524_RS18620 or AL524_RS09620 or (AL524_RS07360 and AL524_RS18620).
- H2O + Ala-Gln ⇌ L-Alanine + L-Glutamine in the cytosol. aminopeptidase (EC 3.4.13.18), encoded by AL524_RS21830 or (AL524_RS06420 and AL524_RS09770) or AL524_RS18105 or AL524_RS21530 or AL524_RS18620 or AL524_RS09620 or (AL524_RS07360 and AL524_RS18620).
- H2O + ala-L-asp-L ⇌ L-Alanine + L-Aspartate in the cytosol. aminopeptidase (EC 3.4.13.18), encoded by AL524_RS21830 or (AL524_RS06420 and AL524_RS09770) or AL524_RS18105 or AL524_RS21530 or AL524_RS18620 or AL524_RS09620 or (AL524_RS07360 and AL524_RS18620).
- H2O + Ala-His ⇌ L-Alanine + L-Histidine in the cytosol. aminopeptidase (EC 3.4.13.18), encoded by AL524_RS21830 or (AL524_RS06420 and AL524_RS09770) or AL524_RS18105 or AL524_RS21530 or AL524_RS18620 or AL524_RS09620 or (AL524_RS07360 and AL524_RS18620).
- H2O + H+ + met-L-ala-L ⇌ L-Alanine + L-Methionine in the cytosol. methionyl aminopeptidase, encoded by AL524_RS21830 or (AL524_RS06420 and AL524_RS09770) or AL524_RS18105 or AL524_RS21530 or AL524_RS18620 or AL524_RS09620 or (AL524_RS07360 and AL524_RS18620).
- H2O + Gly-Met ⇌ Glycine + L-Methionine in the cytosol. aminopeptidase (EC 3.4.13.18), encoded by AL524_RS21830 or (AL524_RS06420 and AL524_RS09770) or AL524_RS18105 or AL524_RS21530 or AL524_RS18620 or AL524_RS09620 or (AL524_RS07360 and AL524_RS18620).
- H2O + Gly-Leu ⇌ Glycine + L-Leucine in the cytosol. Gly-Leu aminopeptidase (EC 3.4.11.2), encoded by AL524_RS21830 or (AL524_RS06420 and AL524_RS09770) or AL524_RS18105 or AL524_RS21530 or AL524_RS18620 or AL524_RS09620 or (AL524_RS07360 and AL524_RS18620).
- H2O + gly-asn-L ⇌ Glycine + L-Asparagine in the cytosol. methionyl aminopeptidase, encoded by AL524_RS21830 or (AL524_RS06420 and AL524_RS09770) or AL524_RS18105 or AL524_RS21530 or AL524_RS18620 or AL524_RS09620 or (AL524_RS07360 and AL524_RS18620).
- NAD + TTP ⇌ NADP + H+ + dTDP in the cytosol. NAD kinase (dTTP) (EC 2.7.1.23), encoded by AL524_RS08815.
- 24 UDP-N-acetylglucosamine + Palmitoyllipoteichoic acid (n=24), linked, unsubstituted ⇌ 24 UDP + Palmitoyllipoteichoic acid (n=24), linked, N-acetyl-D-glucosamine in the cytosol. palmitoyl-lipoteichoic acid synthesis (n=24), linked, N-acetylglucosamine substituted (EC 2.7.8.-), encoded by AL524_RS03460.
- H2O + gly-pro-L → Glycine + L-Proline in the cytosol. methionyl aminopeptidase, encoded by AL524_RS21830 or (AL524_RS06420 and AL524_RS09770) or AL524_RS18105 or AL524_RS21530 or AL524_RS18620 or AL524_RS09620 or (AL524_RS07360 and AL524_RS18620).
- O2 + 2 2-Methylbutyryl-CoA ⇌ 2 H2O + 2 Tiglyl-CoA in the cytosol. (S)-2-methylbutanoyl-CoA:oxygen 2,3-oxidoreductase (EC 1.3.99.2), encoded by AL524_RS21575.
- ATP + CoA + fa4 → PPi + AMP + fa4coa in the cytosol. FACOAL150(anteiso) (EC 6.2.1.3), encoded by AL524_RS13680 and AL524_RS17575.
- CO2 + Acetyl-CoA + H+ + Reducedferredoxin ⇌ CoA + Pyruvate + Oxidizedferredoxin in the cytosol. pyruvate ferredoxin oxidoreductase (EC 1.2.7.1), encoded by AL524_RS14725.
- TPP + ALCTT ⇌ Pyruvate + 2-Hydroxyethyl-ThPP in the cytosol. 2-Acetolactate pyruvate-lyase (carboxylating) (EC 2.2.1.6), encoded by AL524_RS03350 and AL524_RS02910 and AL524_RS22270 and AL524_RS22275 and AL524_RS03355 and AL524_RS02905.
- 2-Oxobutyrate + 2-Hydroxyethyl-ThPP ⇌ TPP + 2-Aceto-2-hydroxybutanoate in the cytosol. (S)-2-Aceto-2-hydroxybutanoate pyruvate-lyase (carboxylating) (EC 2.2.1.6), encoded by AL524_RS03350 and AL524_RS02910 and AL524_RS22270 and AL524_RS22275 and AL524_RS03355 and AL524_RS02905.
- 24 UDP-N-acetylglucosamine + Anteisopentadecanoyllipoteichoic acid (n=24), linked, unsubstituted ⇌ 24 UDP + Anteisopentadecanoyllipoteichoic acid (n=24), linked, N-acetyl-D-glucosamine in the cytosol. anteisopentadecanoyl-lipoteichoic acid synthesis (n=24), linked, N-acetylglucosamine substituted (EC 2.7.8.-), encoded by AL524_RS03460.
- ATP + H2CO3 + AIR → ADP + Phosphate + H+ + 5'-Phosphoribosyl-4-carboxy-5-aminoimidazole in the cytosol. NCAIR synthetase and NCAIR mutase, encoded by AL524_RS20570 and AL524_RS20565.
- O2 + FMNH2 + hexanesulfonate → H2O + FMN + H+ + Sulfite + hexanal in the cytosol. FMN-dependent monooxygenase (hexanesulfonate), encoded by AL524_RS18090.
- NADH + H+ + 14-methyl-trans-pentadec-2-enoyl-ACP → NAD + 14-methyl-pentadecanoyl-ACP in the cytosol. 14-methyl-trans-pentadec-2-enoyl-ACP:NAD+ oxidoreductase (A-specific) (EC 1.3.1.0), encoded by AL524_RS14415.
- H2O + AIR ⇌ 0.5 O2 + Phosphate + H+ + Glycolaldehyde + Toxopyrimidine in the cytosol. 4-amino-5-hydroxymethyl-2-methylpyrimidine synthetase, encoded by AL524_RS04825.
- Acetyl-CoA + Carboxybiotin-carboxyl-carrier protein → Malonyl-CoA + Holo-[carboxylase] in the cytosol. Acetyl-CoA:carbon-dioxide ligase (ADP-forming) (EC 6.4.1.2), encoded by AL524_RS21745 and AL524_RS10640.
- NADH + H+ + 10-methyl-trans-undec-2-enoyl-ACP → NAD + 10-methyl-undecanoyl-ACP in the cytosol. 10-methyl-trans-undec-2-enoyl-ACP:NAD+ oxidoreductase (A-specific) (EC 1.3.1.0), encoded by AL524_RS14415.
- Malonyl-acyl-carrierprotein- + 10-methyl-undecanoyl-ACP → CO2 + ACP + 12-methyl-3-oxo-tridecanoyl-ACP in the cytosol. 10-methyl-undecanoyl-ACP:malonyl-[acyl-carrier-protein] C-acyltransferase (decarboxylating) (EC 2.3.1.0), encoded by AL524_RS17045 and AL524_RS17025 and AL524_RS05665.
- NADPH + H+ + 12-methyl-3-oxo-tridecanoyl-ACP ⇌ NADP + 12-methyl-3-hydroxy-tridecanoyl-ACP in the cytosol. 12-methyl-3-oxo-tridecanoyl-ACP:NADP+ oxidoreductase (EC 1.1.1.0), encoded by AL524_RS19965 and AL524_RS05680 and AL524_RS17035 and AL524_RS17660.
- NADH + H+ + 6-methyl-trans-hept-2-enoyl-ACP → NAD + 6-methyl-heptanoyl-ACP in the cytosol. 6-methyl-trans-hept-2-enoyl-ACP:NAD+ oxidoreductase (A-specific) (EC 1.3.1.0), encoded by AL524_RS14415.
- Malonyl-acyl-carrierprotein- + 6-methyl-heptanoyl-ACP → CO2 + ACP + 8-methyl-3-oxo-nonanoyl-ACP in the cytosol. 6-methyl-heptanoyl-ACP:malonyl-[acyl-carrier-protein] C-acyltransferase (decarboxylating) (EC 2.3.1.0), encoded by AL524_RS17045 and AL524_RS17025 and AL524_RS05665.
- NADPH + H+ + 8-methyl-3-oxo-nonanoyl-ACP ⇌ NADP + 8-methyl-3-hydroxy-nonanoyl-ACP in the cytosol. 8-methyl-3-oxo-nonanoyl-ACP:NADP+ oxidoreductase (EC 1.1.1.0), encoded by AL524_RS17660 and AL524_RS19965 and AL524_RS05680 and AL524_RS17035.
- H+ + dATP + GMP ⇌ GDP + dADP in the cytosol. guanylate kinase (GMP:dATP), encoded by AL524_RS02495 and AL524_RS05395.
- → RNA transcription in the cytosol. RNA transcription, encoded by AL524_RS24095 and AL524_RS00765 and AL524_RS04780 and AL524_RS08855 and AL524_RS23540 and AL524_RS03055 and AL524_RS09380 and AL524_RS10580 and AL524_RS23450 and AL524_RS04775.
- H2O + Ala-Leu → L-Alanine + L-Leucine in the cytosol. aminopeptidase (EC 3.4.13.18), encoded by AL524_RS21830 or (AL524_RS06420 and AL524_RS09770) or AL524_RS18105 or AL524_RS21530 or AL524_RS18620 or AL524_RS09620 or (AL524_RS07360 and AL524_RS18620).
- ATP + CoA + fa12 → PPi + AMP + fa12coa in the cytosol. FACOAL170(anteiso) (EC 6.2.1.3), encoded by AL524_RS13680 and AL524_RS17575.
- O2 + 2-Octaprenyl-6-methoxyphenol → H2O + 2-Octaprenyl-6-methoxy-1,4-benzoquinone in the cytosol. 2-octaprenyl-6-methoxyphenol hydroxylase, encoded by AL524_RS07070.
- → Protein biosynthesis in the cytosol. Protein biosynthesis, encoded by AL524_RS21825 and AL524_RS00835 and AL524_RS11590 and AL524_RS00840 and AL524_RS24075 and AL524_RS08475 and AL524_RS00775 and AL524_RS24180 and AL524_RS06035 and AL524_RS24375 and AL524_RS02445 and AL524_RS15930 and AL524_RS04770 and AL524_RS00925 and AL524_RS04765 and AL524_RS18115 and AL524_RS00865 and AL524_RS13330 and AL524_RS06020 and AL524_RS16390 and AL524_RS16400 and AL524_RS00830 and AL524_RS00890 and AL524_RS00725 and AL524_RS00870 and AL524_RS06030 and AL524_RS20795 and AL524_RS17055 and AL524_RS24175 and AL524_RS20550 and AL524_RS19620 and AL524_RS00415 and AL524_RS09665 and AL524_RS00930 and AL524_RS01075 and AL524_RS03050 and AL524_RS02110 and AL524_RS21730 and AL524_RS06410 and AL524_RS00780 and AL524_RS00895 and AL524_RS22620 and AL524_RS00850 and AL524_RS23530 and AL524_RS00770 and AL524_RS00795 and AL524_RS04470 and AL524_RS02440 and AL524_RS00875 and AL524_RS16405 and AL524_RS07160 and AL524_RS22630 and AL524_RS18285 and AL524_RS00805 and AL524_RS02105 and AL524_RS04760 and AL524_RS00885 and AL524_RS00420 and AL524_RS00785 and AL524_RS08860 and AL524_RS00845 and AL524_RS13370 and AL524_RS08845 and AL524_RS10195 and AL524_RS16395 and AL524_RS16415 and AL524_RS00760 and AL524_RS00880.
- Acetyl-CoA + dTDP-4-amino-4,6-dideoxy-D-glucose → CoA + H+ + dTDP-4-acetamido-4,6-dideoxy-D-galactose in the cytosol. dTDP-4-amino-4,6-dideoxy-D-glucose acetyltransferase, encoded by AL524_RS03490.
- H2O + Adenosine 3-5-bisphosphate → Phosphate + AMP in the cytosol. Adenosine 3',5'-bisphosphate 3'-phosphohydrolase (EC 3.1.3.7), encoded by AL524_RS06090.
- O2 + FMNH2 + butanesulfonate → H2O + FMN + H+ + Sulfite + Butanal in the cytosol. FMNH2-dependent monooxygenase (butanesulfonate) (EC 1.14.14.5), encoded by AL524_RS18090.
- Citrate ⇌ Acetate + Oxaloacetate in the cytosol. citrate oxaloacetate-lyase (forming acetate from the pro-S carboxymethyl group of citrate) (EC 4.1.3.6), encoded by AL524_RS19755 or AL524_RS19760 or AL524_RS19750.
- ALCTT ⇌ 2-Oxo-3-hydroxyisovalerate in the cytosol. 2-Acetolactate methylmutase (EC 5.4.99.3), encoded by AL524_RS03410.
- hexadecanoyl-acp + Malonyl-acyl-carrierprotein- → CO2 + ACP + 3-Oxooctodecanoyl-ACP in the cytosol. 3-Oxooctodecanoyl-ACP:malonyl-[acyl-carrier-protein] C-acyltransferase (decarboxylating) (EC 2.3.1.0), encoded by AL524_RS17045 and AL524_RS17025 and AL524_RS05665.
- NADPH + H+ + 3-Oxooctodecanoyl-ACP ⇌ NADP + 3-Hydroxyoctodecanoyl-ACP in the cytosol. 3-Hydroxyoctodecanoyl-ACP:NADP+ oxidoreductase (EC 1.1.1.0), encoded by AL524_RS19965 and AL524_RS05680 and AL524_RS17035 and AL524_RS17660.
- 24 UDP-N-acetylglucosamine + Isopentadecanoyllipoteichoic acid (n=24), linked, unsubstituted ⇌ 24 UDP + Isopentadecanoyllipoteichoic acid (n=24), linked, N-acetyl-D-glucosamine in the cytosol. isopentadecanoyl-lipoteichoic acid synthesis (n=24), linked, N-acetylglucosamine substituted (EC 2.7.8.-), encoded by AL524_RS03460.
- H2O + 5-Hydroxyisourate → CO2 + H+ + (R)-Allantoin in the cytosol. rxn04132, no gene assigned.
- D-mannose-6-phosphate ⇌ D-fructose-6-phosphate in the cytosol. D-mannose-6-phosphate aldose-ketose-isomerase (EC 5.3.1.8), encoded by (AL524_RS15830 and AL524_RS06625 and AL524_RS11790) or AL524_RS22520.
- D-glucose-6-phosphate ⇌ D-fructose-6-phosphate in the cytosol. D-glucose-6-phosphate aldose-ketose-isomerase (EC 5.3.1.9), encoded by AL524_RS05065 and AL524_RS22545.
- 24 UDP-N-acetylglucosamine + Isoheptadecanoyllipoteichoic acid (n=24), linked, unsubstituted ⇌ 24 UDP + Isoheptadecanoyllipoteichoic acid (n=24), linked, N-acetyl-D-glucosamine in the cytosol. isoheptadecanoyl-lipoteichoic acid synthesis (n=24), linked, N-acetylglucosamine substituted (EC 2.7.8.-), encoded by AL524_RS03460.
- ATP + CoA + fa1 → PPi + AMP + fa1coa in the cytosol. FACOAL140(ISO) (EC 6.2.1.3), encoded by AL524_RS13680 and AL524_RS17575.
- H2O + alpha-Methyl-D-glucoside ⇌ D-Glucose + Methanol in the cytosol. beta-glucosidase (methyl-alpha-D-glucoside) (EC 3.2.1.21), encoded by AL524_RS02820.
- D-Glucose ⇌ D-Fructose in the cytosol. D-glucose aldose-ketose-isomerase (EC 5.3.1.5), encoded by AL524_RS02135.
- H2O + beta-Methylglucoside ⇌ D-Glucose + Methanol in the cytosol. beta-glucosidase (EC 3.2.1.21), encoded by AL524_RS02820.
- NADH + H+ + 4-methyl-trans-pent-2-enoyl-ACP → NAD + 4-methyl-pentanoyl-ACP in the cytosol. 4-methyl-trans-pent-2-enoyl-ACP:NAD+ oxidoreductase (A-specific) (EC 1.3.1.0), encoded by AL524_RS14415.
- Malonyl-acyl-carrierprotein- + 4-methyl-pentanoyl-ACP → CO2 + ACP + 6-methyl-3-oxo-heptanoyl-ACP in the cytosol. 4-methyl-pentanoyl-ACP:malonyl-[acyl-carrier-protein] C-acyltransferase (decarboxylating) (EC 2.3.1.0), encoded by AL524_RS17045 and AL524_RS17025 and AL524_RS05665.
- NADPH + H+ + 6-methyl-3-oxo-heptanoyl-ACP ⇌ NADP + 6-methyl-3-hydroxy-heptanoyl-ACP in the cytosol. 6-methyl-3-oxo-heptanoyl-ACP:NADP+ oxidoreductase (EC 1.1.1.0), encoded by AL524_RS19965 and AL524_RS05680 and AL524_RS17035 and AL524_RS17660.
- NADH + H+ + 12-methyl-trans-tridec-2-enoyl-ACP → NAD + 12-methyl-tridecanoyl-ACP in the cytosol. 12-methyl-trans-tridec-2-enoyl-ACP:NAD+ oxidoreductase (A-specific) (EC 1.3.1.0), encoded by AL524_RS14415.
- Malonyl-acyl-carrierprotein- + 12-methyl-tridecanoyl-ACP → CO2 + ACP + 14-methyl-3-oxo-pentadecanoyl-ACP in the cytosol. 12-methyl-tridecanoyl-ACP:malonyl-[acyl-carrier-protein] C-acyltransferase (decarboxylating) (EC 2.3.1.0), encoded by AL524_RS17045 and AL524_RS17025 and AL524_RS05665.
- NADPH + H+ + 14-methyl-3-oxo-pentadecanoyl-ACP ⇌ NADP + 14-methyl-3-hydroxy-pentadecanoyl-ACP in the cytosol. 14-methyl-3-oxo-pentadecanoyl-ACP:NADP+ oxidoreductase (EC 1.1.1.0), encoded by AL524_RS17660 and AL524_RS19965 and AL524_RS05680 and AL524_RS17035.
- H2O + Glycerone-phosphate → Phosphate + Glycerone in the cytosol. Glycerone phosphate phosphohydrolase (alkaline optimum) (EC 3.1.3.1, 3.1.3.2), encoded by AL524_RS12020 and AL524_RS21265.
- H+ + Glycerol-3-phosphate + Palmitoyl-CoA → CoA + 1-hexadecanoyl-sn-glycerol 3-phosphate in the cytosol. glycerol-3-phosphate: acyl-coa acyltransferase (16:0) (EC 2.3.1.15), encoded by AL524_RS05145 or (AL524_RS17050 and AL524_RS23465).
- Palmitoyl-CoA + 1-hexadecanoyl-sn-glycerol 3-phosphate → CoA + 1,2-dihexadecanoyl-sn-glycerol 3-phosphate in the cytosol. palmitoyl-1-acylglycerol-3-phosphate O-acyltransferase (EC 2.3.1.51), encoded by AL524_RS23320.
- ATP + CoA + fa11 → PPi + AMP + fa11coa in the cytosol. FACOAL170(ISO) (EC 6.2.1.3), encoded by AL524_RS13680 and AL524_RS17575.
- 24 UDP-N-acetylglucosamine + Stearoyllipoteichoic acid (n=24), linked, unsubstituted ⇌ 24 UDP + Stearoyllipoteichoic acid (n=24), linked, N-acetyl-D-glucosamine in the cytosol. stearoyl-lipoteichoic acid synthesis (n=24), linked, N-acetylglucosamine substituted (EC 2.7.8.-), encoded by AL524_RS03460.
- ATP + CoA + fa3 → PPi + AMP + fa3coa in the cytosol. FACOAL150(ISO) (EC 6.2.1.3), encoded by AL524_RS13680 and AL524_RS17575.
- NAD + Dihydrolipoamide ⇌ NADH + H+ + Lipoamide in the cytosol. Dihydrolipoamide:NAD+ oxidoreductase (EC 1.8.1.4), encoded by AL524_RS16560 or AL524_RS22085.
- 24 UDP-N-acetylglucosamine + Isohexadecanoyllipoteichoic acid (n=24), linked, unsubstituted ⇌ 24 UDP + Isohexadecanoyllipoteichoic acid (n=24), linked, N-acetyl-D-glucosamine in the cytosol. isohexadecanoyl-lipoteichoic acid synthesis (n=24), linked, N-acetylglucosamine substituted (EC 2.7.8.-), encoded by AL524_RS03460.
- H2O + cellobiose 6-phoshate → D-Glucose + D-glucose-6-phosphate in the cytosol. 6-phospho-beta-D-glucosyl-(1->4)-D-glucose 6-phosphoglucohydrolase (EC 3.2.1.86), encoded by AL524_RS07100 and AL524_RS09750.
- NADH + H+ + 8-methyl-trans-non-2-enoyl-ACP → NAD + 8-methyl-nonanoyl-ACP in the cytosol. 8-methyl-trans-non-2-enoyl-ACP:NAD+ oxidoreductase (A-specific) (EC 1.3.1.0), encoded by AL524_RS14415.
- Malonyl-acyl-carrierprotein- + 8-methyl-nonanoyl-ACP → CO2 + ACP + 10-methyl-3-oxo-undecanoyl-ACP in the cytosol. 8-methyl-nonanoyl-ACP:malonyl-[acyl-carrier-protein] C-acyltransferase (decarboxylating) (EC 2.3.1.0), encoded by AL524_RS17045 and AL524_RS17025 and AL524_RS05665.
- NADPH + H+ + 10-methyl-3-oxo-undecanoyl-ACP ⇌ NADP + 10-methyl-3-hydroxy-undecanoyl-ACP in the cytosol. 10-methyl-3-oxo-undecanoyl-ACP:NADP+ oxidoreductase (EC 1.1.1.0), encoded by AL524_RS19965 and AL524_RS05680 and AL524_RS17035 and AL524_RS17660.
- Phosphate + Glycogen ⇌ Glucose-1-phosphate + glycogen(n-1) in the cytosol. 1,4-alpha-glucan-branching enzyme, encoded by AL524_RS01230 or AL524_RS01335.
- H2O + 5-Hydroxyisourate → CO2 + H+ + Allantoin in the cytosol. rxn04133, no gene assigned.
- H2O + Acetamide → NH3 + Acetate in the cytosol. Acetamide amidohydrolase (EC 3.5.1.4), encoded by AL524_RS19710 and AL524_RS21580.
- 24 UDP-N-acetylglucosamine + Myristoyllipoteichoic acid (n=24), linked, unsubstituted ⇌ 24 UDP + Myristoyllipoteichoic acid (n=24), linked, N-acetyl-D-glucosamine in the cytosol. myristoyl-lipoteichoic acid synthesis (n=24), linked, N-acetylglucosamine substituted (EC 2.7.8.-), encoded by AL524_RS03460.
- NADP + Protein dithiol ⇌ NADPH + H+ + Protein disulfide in the cytosol. protein-dithiol:NADP+ oxidoreductase (EC 1.8.1.8), encoded by AL524_RS05760.
- H2O + Cystathionine → NH3 + Pyruvate + Homocysteine in the cytosol. Cystathionine L-homocysteine-lyase (deaminating) (EC 4.4.1.8), encoded by AL524_RS23285 and AL524_RS06740.
- NADH + H+ + trans-Octodec-2-enoyl-ACP → NAD + Octodecanoyl-ACP in the cytosol. trans-Octodec-2-enoyl-ACP:NAD+ oxidoreductase (A-specific) (EC 1.3.1.0), encoded by AL524_RS14415.
- O2 + 2 Isobutyryl-CoA → 2 H2O + 2 Methacrylyl-CoA in the cytosol. 2-Methylpropanoyl-CoA:oxygen 2,3-oxidoreductase (EC 1.3.99.2), encoded by AL524_RS21575.
- 24 UDP-N-acetylglucosamine + Isotetradecanoyllipoteichoic acid (n=24), linked, unsubstituted ⇌ 24 UDP + Isotetradecanoyllipoteichoic acid (n=24), linked, N-acetyl-D-glucosamine in the cytosol. isotetradecanoyl-lipoteichoic acid synthesis (n=24), linked, N-acetylglucosamine substituted (EC 2.7.8.-), encoded by AL524_RS03460.
- H+ + 5-Methylthioadenosine + L-Homoserine → H2O + S-Adenosyl-L-methionine in the cytosol. S-Adenosyl-L-methionine hydrolase (EC 3.3.1.2), no gene assigned.
- S-Adenosyl-L-methionine + Tetrahydropteroyltri-L-glutamate → S-Adenosyl-homocysteine + H+ + 5-Methyltetrahydropteroyltri-L-glutamate in the cytosol. Methyltransferase (EC 2.1.1.-), encoded by AL524_RS24520 and AL524_RS03660.
- H2O + trdox + Peptide-L-methionine ⇌ trdrd + Peptide-L-methionine (R)-S-oxide in the cytosol. peptide-methionine:thioredoxin-disulfide S-oxidoreductase (EC 1.8.4.12), encoded by AL524_RS16655.
- H2O2 + trdrd → 2 H2O + trdox in the cytosol. hydrogen peroxide reductase (thioredoxin) (EC 1.11.1.-), encoded by AL524_RS03450.